A KEGG organism pathway
Organism: Salmonella enterica subsp. enterica serovar Gallinarum 287/91 (Prokaryotes > Bacteria > Enterobacteria > Salmonella)
Projected from a reference pathway through KEGG orthologs, so not all of it need apply to this organism.

Reaction sequence 1
1. D-Galactose <=> alpha-D-Galactose (R10619, EC 5.1.3.3). Catalysed by aldose 1-epimerase: galM (SG0751), yihR (SG3405).
2. alpha-D-Galactose => alpha-D-Galactose 1-phosphate. ATP + alpha-D-Galactose <=> ADP + alpha-D-Galactose 1-phosphate (R01092, EC 2.7.1.6). Catalysed by galactokinase: galK (SG0752).
3. alpha-D-Galactose 1-phosphate + UDP-glucose <=> UDP-alpha-D-galactose + D-Glucose 1-phosphate. UDP-glucose + alpha-D-Galactose 1-phosphate <=> D-Glucose 1-phosphate + UDP-alpha-D-galactose (R00955, EC 2.7.7.12). Catalysed by UDPglucose--hexose-1-phosphate uridylyltransferase: galT (SG0753).
4. UDP-alpha-D-galactose <=> UDP-glucose. UDP-glucose <=> UDP-alpha-D-galactose (R00291, EC 5.1.3.2). Catalysed by UDP-glucose 4-epimerase: galE (SG0754).

Reaction sequence 2
1. D-Galactonate => 2-Dehydro-3-deoxy-D-galactonate. D-Galactonate <=> 2-Dehydro-3-deoxy-D-galactonate + H2O (R03033, EC 4.2.1.6). Catalysed by galactonate dehydratase: dgoA (SG3604), SG2300.
2. 2-Dehydro-3-deoxy-D-galactonate => 2-Dehydro-3-deoxy-6-phospho-D-galactonate. ATP + 2-Dehydro-3-deoxy-D-galactonate <=> ADP + 2-Dehydro-3-deoxy-6-phospho-D-galactonate (R03387, EC 2.7.1.58). Catalysed by 2-dehydro-3-deoxygalactonokinase: dgoK (SG3602).
3. 2-Dehydro-3-deoxy-6-phospho-D-galactonate => D-Glyceraldehyde 3-phosphate. 2-Dehydro-3-deoxy-6-phospho-D-galactonate <=> Pyruvate + D-Glyceraldehyde 3-phosphate (R01064, EC 4.1.2.21). Catalysed by 2-dehydro-3-deoxyphosphogalactonate aldolase: SG3603.
4. D-Glyceraldehyde 3-phosphate => 3-Phospho-D-glyceroyl phosphate. D-Glyceraldehyde 3-phosphate + Orthophosphate + NAD+ <=> 3-Phospho-D-glyceroyl phosphate + NADH + H+ (R01061, EC 1.2.1.12). Catalysed by glyceraldehyde 3-phosphate dehydrogenase (phosphorylating): gapA (SG1836).
5. 3-Phospho-D-glyceroyl phosphate => 3-Phospho-D-glycerate. ATP + 3-Phospho-D-glycerate <=> ADP + 3-Phospho-D-glyceroyl phosphate (R01512, EC 2.7.2.3). Catalysed by phosphoglycerate kinase: pgk (SG2964).

Further reactions
- D-Tagatose 6-phosphate <=> D-Tagatose 1,6-bisphosphate. D-Tagatose 6-phosphate + ATP <=> D-Tagatose 1,6-bisphosphate + ADP (R03236, EC 2.7.1.11). Catalysed by 6-phosphofructokinase 1: pfkA (SG3359); 6-phosphofructokinase 2: pfkB (SG1790).
- D-Tagatose 1,6-bisphosphate <=> Glycerone phosphate + D-Glyceraldehyde 3-phosphate (R01069, EC 4.1.2.40). Catalysed by tagatose 1,6-diphosphate aldolase GatY/KbaY: SG3147; D-tagatose-1,6-bisphosphate aldolase subunit GatZ/KbaZ: SG3148.
- D-Tagatose 6-phosphate <=> D-Tagatose 1,6-bisphosphate. CTP + D-Tagatose 6-phosphate <=> CDP + D-Tagatose 1,6-bisphosphate (R03237, EC 2.7.1.11). Catalysed by 6-phosphofructokinase 1: pfkA; 6-phosphofructokinase 2: pfkB.
- D-Tagatose 6-phosphate <=> D-Tagatose 1,6-bisphosphate. UTP + D-Tagatose 6-phosphate <=> UDP + D-Tagatose 1,6-bisphosphate (R03238, EC 2.7.1.11). Catalysed by 6-phosphofructokinase 1: pfkA; 6-phosphofructokinase 2: pfkB.
- D-Tagatose 6-phosphate <=> D-Tagatose 1,6-bisphosphate. ITP + D-Tagatose 6-phosphate <=> IDP + D-Tagatose 1,6-bisphosphate (R03239, EC 2.7.1.11). Catalysed by 6-phosphofructokinase 1: pfkA; 6-phosphofructokinase 2: pfkB.
- Galactitol => Galactitol 1-phosphate. Galactitol + Protein N(pi)-phospho-L-histidine <=> Galactitol 1-phosphate + Protein histidine (R05570, EC 2.7.1.200). Catalysed by galactitol PTS system EIIA component: putative phosphotransferase enzyme (SG1507), PTS system (SG3149); galactitol PTS system EIIB component: putative phosphotransferase enzyme (SG1510), PTS system (SG3150); galactitol PTS system EIIC component: PTS system (SG3151), putative phosphotransferase enzyme (SG1509).
- Galactitol 1-phosphate => D-Tagatose 6-phosphate. Galactitol 1-phosphate + NAD+ <=> D-Tagatose 6-phosphate + NADH + H+ (R05571, EC 1.1.1.251). Catalysed by galactitol-1-phosphate 5-dehydrogenase: SG3152.
- alpha-D-Glucose <=> alpha-D-Glucose 6-phosphate. ATP + alpha-D-Glucose <=> ADP + alpha-D-Glucose 6-phosphate (R01786, EC 2.7.1.2). Catalysed by glucokinase: glk (SG2439).
- alpha-D-Galactosyl-(1->3)-1D-myo-inositol <=> D-Galactose + myo-Inositol. alpha-D-Galactosyl-(1->3)-1D-myo-inositol + H2O <=> myo-Inositol + D-Galactose (R01194, EC 3.2.1.22). Catalysed by alpha-galactosidase: melA (SG4143).
- Raffinose => Sucrose. Raffinose + H2O <=> D-Galactose + Sucrose (R01103, EC 3.2.1.22). Catalysed by alpha-galactosidase: melA.
- Sucrose => D-Glucose + D-Fructose. Sucrose + H2O <=> D-Fructose + D-Glucose (R00801, EC 3.2.1.20). Catalysed by alpha-glucosidase: malZ (SG0413).
- Melibiose => D-Galactose + D-Glucose. Melibiose + H2O <=> D-Galactose + D-Glucose (R01101, EC 3.2.1.22). Catalysed by alpha-galactosidase: melA.
- Stachyose => D-Galactose + Raffinose. Stachyose + H2O <=> Raffinose + D-Galactose (R03634, EC 3.2.1.22). Catalysed by alpha-galactosidase: melA.
- D-Gal alpha 1->6D-Gal alpha 1->6D-Glucose => Melibiose + D-Galactose. D-Gal alpha 1->6D-Gal alpha 1->6D-Glucose + H2O <=> D-Galactose + Melibiose (R05549, EC 3.2.1.22). Catalysed by alpha-galactosidase: melA.
- D-Glucose 1-phosphate <=> UDP-glucose. UTP + D-Glucose 1-phosphate <=> Diphosphate + UDP-glucose (R00289, EC 2.7.7.9). Catalysed by UTP--glucose-1-phosphate uridylyltransferase: galF (SG2129), galU (SG1364).
- D-Glucose 1-phosphate <=> alpha-D-Glucose 6-phosphate (R00959, EC 5.4.2.2). Catalysed by phosphoglucomutase: pgm (SG0695).
- 3-beta-D-Galactosyl-sn-glycerol <=> Glycerol + D-Galactose. 3-beta-D-Galactosyl-sn-glycerol + H2O <=> D-Galactose + Glycerol (R01104, EC 3.2.1.22). Catalysed by alpha-galactosidase: melA.
- Epimelibiose <=> D-Mannose + D-Galactose. Epimelibiose + H2O <=> D-Mannose + D-Galactose (R01329, EC 3.2.1.22). Catalysed by alpha-galactosidase: melA.
- Melibiitol <=> D-Sorbitol + D-Galactose. Melibiitol + H2O <=> D-Sorbitol + D-Galactose (R02926, EC 3.2.1.22). Catalysed by alpha-galactosidase: melA.

Name of this pathway: Galactose metabolism - Salmonella enterica subsp. enterica serovar Gallinarum 287/91
KEGG pathway seg00052
Class: Metabolism > Carbohydrate metabolism

Modules complete in this genome
- Galactonate degradation, De Ley-Doudoroff pathway, galactonate => glycerate-3P (M00552)
- Galactose degradation, Leloir pathway, galactose => alpha-D-glucose-1P (M00632)
- UDP-Gal biosynthesis, Gal => UDP-Gal (M00554)
